# Nucleotide excision repair - Rhizobium sp. AB2/73
KEGG pathway rhib03420
Organism: Rhizobium sp. AB2/73 (Prokaryotes > Bacteria > Alphaproteobacteria > Rhizobium)
Projected from a reference pathway through KEGG orthologs, so not all of it need apply to this organism.
Class: Genetic Information Processing > Replication and repair

Nucleotide excision repair (NER) is a mechanism to recognize and repair bulky DNA damage caused by compounds, environmental carcinogens, and exposure to UV-light. In humans hereditary defects in the NER pathway are linked to at least three diseases: xeroderma pigmentosum (XP), Cockayne syndrome (CS), and trichothiodystrophy (TTD). The repair of damaged DNA involves at least 30 polypeptides within two different sub-pathways of NER known as transcription-coupled repair (TCR-NER) and global genome repair (GGR-NER). TCR refers to the expedited repair of lesions located in the actively transcribed strand of genes by RNA polymerase II (RNAP II). In GGR-NER the first step of damage recognition involves XPC-hHR23B complex together with XPE complex (in prokaryotes, uvrAB complex). The following steps of GGR-NER and TCR-NER are similar.

## Genes
- mfd (I8E17_07310): (GenBank) transcription-repair coupling factor [K03723; EC 5.6.2.4]
- uvrA (I8E17_07395): (GenBank) excinuclease ABC subunit UvrA [K03701]
- uvrB (I8E17_08915): (GenBank) excinuclease ABC subunit UvrB [K03702]
- uvrC (I8E17_04360): (GenBank) excinuclease ABC subunit UvrC [K03703]
- I8E17_01155: ATP-dependent helicase [K03657; EC 5.6.2.4]
- I8E17_09650: UvrD-helicase domain-containing protein [K03657; EC 5.6.2.4]
- polA (I8E17_18010): (GenBank) DNA polymerase I [K02335; EC 2.7.7.7]
- ligA (I8E17_09785): (GenBank) NAD-dependent DNA ligase LigA [K01972; EC 6.5.1.2]
